D-Glutamine and D-glutamate metabolism in Listeria monocytogenes J0161
Subsystem of Path2Models BMID000000142620, a genome-scale metabolic model of Listeria monocytogenes J0161. It holds 6 reactions and 8 genes.
The model assigns no subsystems; reactions are grouped by the KEGG pathway of their KEGG reaction, so a group may be only a fragment of its pathway. Arrows are two-way because the pipeline did not curate directions.

1. UDP-N-acetylmuramoyl-L-alanine:D-glutamate ligase(ADP-forming), EC 6.3.2.9
   H(+) + ADP + phosphate + UDP-N-acetylmuramoyl-L-alanyl-D-glutamate(4-) <=> UDP-N-acetylmuramoyl-L-alaninate(3-) + ATP + D-glutamate  (intracellular)
   Genes: LMOG_01192

2. glutamate racemase, EC 5.1.1.3
   L-glutamate <=> D-glutamate  (intracellular)
   Genes: LMOG_00487

3. UDP-N-acetylmuramate:L-alanine ligase (ADP-forming), EC 6.3.2.8
   H(+) + UDP-N-acetylmuramoyl-L-alaninate(3-) + ADP + phosphate <=> ATP + L-alanine zwitterion + UDP-N-acetyl-alpha-D-muramate  (intracellular)
   Genes: LMOG_00086

4. L-Glutamine amidohydrolase, EC 1.4.1.13, 1.4.7.1, 3.5.1.2, 3.5.1.38, 4.3.3.6, 6.3.5.4, 6.3.5.5
   H2O + L-glutamine zwitterion <=> NH4(+) + L-glutamate  (intracellular)
   Genes: LMOG_00414

5. L-Glutamate:NADP+ oxidoreductase (deaminating), EC 1.4.1.13, 1.4.1.2, 1.4.1.3, 1.4.1.4
   H2O + NADP(+) + L-glutamate <=> H(+) + NH4(+) + 2-oxoglutarate + NADPH  (intracellular)
   Genes: LMOG_02194 or LMOG_01344 or LMOG_02790 or LMOG_02791

6. L-glutamate:NAD+ oxidoreductase (deaminating), EC 1.4.1.2, 1.4.1.3, 1.4.1.4
   H2O + NAD(+) + L-glutamate <=> H(+) + NADH(2-) + NH4(+) + 2-oxoglutarate  (intracellular)
   Genes: LMOG_02194 or LMOG_01344 or LMOG_02790 or LMOG_02791